Path2Models BMID000000142473: Phenylalanine metabolism
Organism: Amycolatopsis mediterranei S699
27 reactions and 53 genes.
The model assigns no subsystems; reactions are grouped by the KEGG pathway of their KEGG reaction, so a group may be only a fragment of its pathway. Arrows are two-way because the pipeline did not curate directions.

1. R02601, EC 4.2.1.-, 4.2.1.80
   H2O + 2-Hydroxy-2,4-pentadienoate <-> 4-hydroxy-2-oxopentanoate  (intracellular)
   Genes: AMES_8492

2. 4-hydroxy-2-oxopentanoate pyruvate-lyase (acetaldehyde-forming), EC 4.1.3.39
   pyruvate + acetaldehyde <-> 4-hydroxy-2-oxopentanoate  (intracellular)
   Genes: AMES_4170

3. R04376, EC 1.13.11.16
   H(+) + 2-Hydroxy-6-oxonona-2,4-diene-1,9-dioate <-> dioxygen + 3-(2,3-dihydroxyphenyl)propanoate  (intracellular)
   Genes: AMES_5632

4. 3-(3-hydroxyphenyl)propanoate,NADH:oxygen oxidoreductase (2-hydroxylating), EC 1.14.13.127
   H2O + NAD(+) + 3-(2,3-dihydroxyphenyl)propanoate <-> H(+) + NADH(2-) + 3-(3-hydroxyphenyl)propanoate + dioxygen  (intracellular)
   Genes: AMES_5286

5. (2E)-3-(3-hydroxyphenyl)prop-2-enoate,NADH:oxygen oxidoreductase (2-hydroxylating), EC 1.14.13.127
   H(+) + NADH(2-) + 3-coumarate + dioxygen <-> 2,3-dihydroxy-trans-cinnamate + H2O + NAD(+)  (intracellular)
   Genes: AMES_5286

6. R06788, EC 1.13.11.16
   H(+) + 2-hydroxy-6-ketononatrienedioate <-> 2,3-dihydroxy-trans-cinnamate + dioxygen  (intracellular)
   Genes: AMES_5632

7. Phenethylamine:oxygen oxidoreductase (deaminating), EC 1.4.3.21, 1.4.3.22, 1.4.3.4, 1.4.3.6
   H2O + dioxygen + phenylethylamine <-> NH4(+) + hydrogen peroxide + phenylacetaldehyde  (intracellular)
   Genes: AMES_3442

8. 2-phenylacetamide amidohydrolase, EC 3.5.1.4
   H(+) + H2O + 2-phenylacetamide <-> H(+) + NH4(+) + phenylacetate  (intracellular)
   Genes: AMES_0410 or AMES_1214 or AMES_5753 or AMES_7262

9. L-phenylalanine:NAD+ oxidoreductase (deaminating), EC 1.4.1.20, 1.4.1.9
   H2O + NAD(+) + L-phenylalanine <-> H(+) + NADH(2-) + NH4(+) + keto-phenylpyruvate  (intracellular)
   Genes: AMES_0267 or AMES_2228 or AMES_6943

10. Phenylethylalcohol:NAD+ oxidoreductase, EC 1.1.1.1, 1.1.1.90
   H(+) + NADH(2-) + phenylacetaldehyde <-> 2-phenylethanol + NAD(+)  (intracellular)
   Genes: AMES_3235

11. trans-cinnamate,NADH:oxygen oxidoreductase (2,3-hydroxylating), EC 1.14.12.19
   H(+) + NADH(2-) + dioxygen + (2E)-3-phenylprop-2-enoate <-> (2E)-3-(cis-5,6-dihydroxycyclohexa-1,3-dien-1-yl)prop-2-enoate + NAD(+)  (intracellular)
   Genes: AMES_4329 or AMES_7450 or AMES_7875

12. 3-phenylpropanoate,NADH:oxygen oxidoreductase (2,3-hydroxylating), EC 1.14.12.19
   H(+) + NADH(2-) + 3-phenylpropionate + dioxygen <-> 3-(cis-5,6-dihydroxycyclohexa-1,3-dienyl)propanoate + NAD(+)  (intracellular)
   Genes: AMES_4329 or AMES_7450 or AMES_7875

13. (S)-3-hydroxyacyl-CoA:NAD+ oxidoreductase, EC 1.1.1.157, 1.1.1.35
   H(+) + NADH(2-) + 3-oxoadipyl-CoA(5-) <-> 3-hydroxyadipyl-CoA + NAD(+)  (intracellular)
   Genes: AMES_4012 or AMES_4706 or AMES_7170 or AMES_7628 or AMES_8802 or AMES_8889 or AMES_7775

14. (3S)-3-hydroxyacyl-CoA hydro-lyase, EC 4.2.1.17
   H2O + 2,3-didehydroadipoyl-CoA <-> 3-hydroxyadipyl-CoA  (intracellular)
   Genes: AMES_0540 or AMES_1603 or AMES_2454 or AMES_2530 or AMES_3338 or AMES_3347 or AMES_3811 or AMES_3818 or AMES_4938 or AMES_6276 or AMES_7060 or AMES_7090 or AMES_7775

15. acetaldehyde:NAD+ oxidoreductase (CoA-acetylating), EC 1.2.1.10
   H(+) + NADH(2-) + acetyl-CoA(4-) <-> CoA + acetaldehyde + NAD(+)  (intracellular)
   Genes: AMES_4169

16. L-Phenylalanine:oxygen oxidoreductase (deaminating), EC 1.4.3.2
   H2O + dioxygen + L-phenylalanine <-> NH4(+) + keto-phenylpyruvate + hydrogen peroxide  (intracellular)
   Genes: AMES_0267 or AMES_2228 or AMES_6943

17. Phenylpyruvate:oxygen oxidoreductase (hydroxylating,decarboxylating), EC 1.13.11.27
   CO(2) + (2-hydroxyphenyl)acetate <-> keto-phenylpyruvate + dioxygen  (intracellular)
   Genes: AMES_4309 or AMES_7973

18. L-Phenylalanine:oxygen 2-oxidoreductase (decarboxylating), EC 1.11.1.21, 1.11.1.7
   dioxygen + L-phenylalanine <-> CO(2) + 2-phenylacetamide  (intracellular)
   Genes: AMES_4057

19. phenylacetyl-CoA:oxygen oxidoreductase (1,2-epoxidizing), EC 1.14.13.149
   H2O + 2-(1,2-epoxy-1,2-dihydrophenyl)acetyl-CoA + NADP(+) <-> H(+) + dioxygen + phenylacetyl-CoA(4-) + NADPH  (intracellular)
   Genes: AMES_1554 or AMES_1555 or AMES_1556 or AMES_1557 or AMES_1559

20. Phenylacetate:CoA ligase, EC 6.2.1.-, 6.2.1.30
   diphosphate(3-) + AMP + phenylacetyl-CoA(4-) <-> CoA + ATP + phenylacetate  (intracellular)
   Genes: AMES_1551 or AMES_3776 or AMES_5096

21. L-Phenylalanine:2-oxoglutarate aminotransferase, EC 2.6.1.1, 2.6.1.24, 2.6.1.42, 2.6.1.5, 2.6.1.57, 2.6.1.58, 2.6.1.60, 2.6.1.7, 2.6.1.9
   2-oxoglutarate + L-phenylalanine <-> keto-phenylpyruvate + L-glutamate  (intracellular)
   Genes: AMES_0267 or AMES_2228 or AMES_6943

22. L-phenylalanine:pyruvate aminotransferase, EC 2.6.1.58
   pyruvate + L-phenylalanine <-> keto-phenylpyruvate + L-alanine zwitterion  (intracellular)
   Genes: AMES_0267 or AMES_2228 or AMES_6943

23. N-Benzoylglycine amidohydrolase, EC 3.5.1.32
   benzoate + glycine <-> N-benzoylglycine + H2O  (intracellular)
   Genes: AMES_2518 or AMES_2543 or AMES_5279 or AMES_8828

24. 2-(1,2-epoxy-1,2-dihydrophenyl)acetyl-CoA isomerase, EC 5.3.3.18
   oxepin-CoA <-> 2-(1,2-epoxy-1,2-dihydrophenyl)acetyl-CoA  (intracellular)
   Genes: AMES_1055

25. 2-oxepin-2(3H)-ylideneacetyl-CoA hydrolyase, EC 3.7.1.16
   H2O + oxepin-CoA <-> 3-oxo-5,6-dehydrosuberyl-CoA semialdehyde  (intracellular)
   Genes: AMES_1553

26. 3-oxo-5,6-dehydrosuberyl-CoA semialdehyde:NADP+ oxidoreductase, EC 1.17.1.7
   H2O + 3-oxo-5,6-dehydrosuberyl-CoA semialdehyde + NADP(+) <-> 2 H(+) + 3-oxo-5,6-dehydrosuberyl-CoA + NADPH  (intracellular)
   Genes: AMES_1553

27. R09839
   CoA + 3-oxo-5,6-dehydrosuberyl-CoA <-> acetyl-CoA(4-) + 2,3-didehydroadipoyl-CoA  (intracellular)
   Genes: AMES_1055

Genes: AMES_4170, AMES_1551, AMES_3776, AMES_5096, AMES_8492, AMES_5632, AMES_5286, AMES_3442, AMES_4309, AMES_7973, AMES_0267, AMES_2228, AMES_6943, AMES_3235, AMES_0410, AMES_1214, AMES_5753, AMES_7262, AMES_4329, AMES_7450, AMES_7875, AMES_2518, AMES_2543, AMES_5279, AMES_8828, AMES_4057, AMES_1554, AMES_1555, AMES_1556, AMES_1557, AMES_1559, AMES_1055, AMES_1553, AMES_0540, AMES_1603, AMES_2454, AMES_2530, AMES_3338, AMES_3347, AMES_3811, AMES_3818, AMES_4938, AMES_6276, AMES_7060, AMES_7090, AMES_7775, AMES_4012, AMES_4706, AMES_7170, AMES_7628, AMES_8802, AMES_8889, AMES_4169